Purine metabolism in Staphylococcus aureus (strain JKD6159)
Subsystem of Path2Models BMID000000142408, a genome-scale metabolic model of Staphylococcus aureus (strain JKD6159). It holds 76 reactions and 57 genes.
The model assigns no subsystems; reactions are grouped by the KEGG pathway of their KEGG reaction, so a group may be only a fragment of its pathway. Arrows are two-way because the pipeline did not curate directions.

1. ATP:pyruvate 2-O-phosphotransferase (MNXR4545_i), EC 2.7.1.40
   pyruvate + ATP <=> H(+) + ADP + phosphoenolpyruvate  (intracellular)
   Genes: SAA6159_01621 or SAA6159_01333
   KEGG R00200

2. GTP:pyruvate 2-O-phosphotransferase (MNXR59149_i), EC 2.7.1.40
   H(+) + pyruvate + GTP <=> H(+) + GDP(2-) + phosphoenolpyruvate  (intracellular)
   Genes: SAA6159_01621 or SAA6159_01333
   KEGG R00430

3. 2'-Deoxyguanosine 5'-diphosphate:oxidized-thioredoxin 2'-oxidoreductase (MNXR55888_i), EC 1.17.4.1
   thioredoxin + GDP(2-) <=> thioredoxin disulfide + H2O + dGDP  (intracellular)
   Genes: SAA6159_00686 or SAA6159_00687
   KEGG R02019

4. ATP:dGMP phosphotransferase (MNXR55214_i), EC 2.7.4.12, 2.7.4.8
   dGDP + ADP <=> ATP + dGMP(2-)  (intracellular)
   Genes: SAA6159_01062
   KEGG R02090

5. ATP:deoxyguanosine 5'-phosphotransferase (MNXR1527_i), EC 2.7.1.113, 2.7.1.74
   H(+) + dGMP(2-) + ADP <=> ATP + 2'-deoxyguanosine  (intracellular)
   Genes: SAA6159_00511 or SAA6159_00510
   KEGG R01967

6. Deoxyguanosine:orthophosphate ribosyltransferase (MNXR4525_i), EC 2.4.2.1, 2.4.2.4
   guanine + 2-deoxy-alpha-D-ribose 1-phosphate(2-) <=> 2'-deoxyguanosine + phosphate  (intracellular)
   Genes: SAA6159_00119 or SAA6159_02052
   KEGG R01969

7. 2'-Deoxyguanosine 5'-monophosphate phosphohydrolase (MNXR3881_i), EC 3.1.3.2, 3.1.3.31, 3.1.3.5, 3.1.3.6, 3.6.1.11
   H2O + dGMP(2-) <=> 2'-deoxyguanosine + phosphate  (intracellular)
   Genes: SAA6159_00510
   KEGG R01968

8. 2'-Deoxyguanosine 5'-triphosphate diphosphohydrolase (MNXR3894_i), EC 3.5.4.25, 3.6.1.-, 3.6.1.19, 3.6.1.23, 3.6.1.55, 3.6.1.56
   H2O + dGTP(3-) <=> H(+) + diphosphate(3-) + dGMP(2-)  (intracellular)
   Genes: SAA6159_01005
   KEGG R01855

9. 5-phosphoribosylamine:diphosphate phospho-alpha-D-ribosyltransferase (glutamate-amidating) (MNXR55597_i), EC 2.4.2.14
   H2O + L-glutamine zwitterion + 5-phosphoribosyl diphosphate <=> diphosphate(3-) + 5-phosphonato-D-ribosylaminium(1-) + L-glutamate  (intracellular)
   Genes: SAA6159_00926
   KEGG R01072

10. Xanthosine-5'-phosphate:L-glutamine amido-ligase (AMP-forming) (MNXR32727_i), EC 6.3.4.1, 6.3.5.2
   H2O + 5'-xanthylate(2-) + ATP + L-glutamine zwitterion <=> 2 H(+) + diphosphate(3-) + GMP(3-) + AMP + L-glutamate  (intracellular)
   Genes: SAA6159_00365
   KEGG R01231

11. 5'-Phosphoribosylformylglycinamide:L-glutamine amido-ligase (ADP-forming) (MNXR55855_i), EC 6.3.5.3
   H2O + ATP + L-glutamine zwitterion + N(2)-formyl-N(1)-(5-phospho-D-ribosyl)glycinamide(2-) <=> H(+) + 2-(Formamido)-N1-(5-prime-phosphoribosyl)acetamidine + ADP + L-glutamate + phosphate  (intracellular)
   Genes: SAA6159_00924 or SAA6159_00925
   KEGG R04463

12. 2-(Formamido)-N1-(5-phosphoribosyl)acetamidine cyclo-ligase (ADP-forming) (MNXR55853_i), EC 6.3.3.1
   H(+) + ATP + 2-(Formamido)-N1-(5-prime-phosphoribosyl)acetamidine <=> H(+) + 5-amino-1-(5-phosphonato-D-ribosyl)imidazol-3-ium + ADP + phosphate  (intracellular)
   Genes: SAA6159_00927
   KEGG R04208

13. 5-amino-1-(5-phospho-D-ribosyl)imidazole:carbon-dioxide ligase (ADP-forming) (MNXR590_i), EC 6.3.4.18
   2 H(+) + 5-carboxylatoamino-1-(5-O-phosphonato-D-ribosyl)imidazole(3-) + ADP + phosphate <=> ATP + 5-amino-1-(5-phosphonato-D-ribosyl)imidazol-3-ium + bicarbonate  (intracellular)
   Genes: SAA6159_00921
   KEGG R07404

14. inosine-5'-phosphate:NADP+ oxidoreductase (aminating) (MNXR2787_i), EC 1.6.6.8, 1.7.1.7
   2 H(+) + GMP(3-) + NADPH <=> IMP(2-) + NH4(+) + NADP(+)  (intracellular)
   Genes: SAA6159_01204
   KEGG R01134

15. IMP:L-aspartate ligase (GDP-forming) (MNXR54990_i), EC 6.3.4.4
   H(+) + IMP(2-) + L-aspartate(1-) + GTP <=> 2 H(+) + GDP(2-) + N(6)-(1,2-dicarboxylatoethyl)-AMP(4-) + phosphate  (intracellular)
   Genes: SAA6159_00017
   KEGG R01135

16. N6-(1,2-dicarboxyethyl)AMP AMP-lyase (fumarate-forming) (MNXR514_i), EC 4.3.2.2
   AMP + fumarate(2-) <=> N(6)-(1,2-dicarboxylatoethyl)-AMP(4-)  (intracellular)
   Genes: SAA6159_01839
   KEGG R01083

17. ATP:GMP phosphotransferase (MNXR55568_i), EC 2.7.4.8
   H(+) + GMP(3-) + ATP <=> GDP(2-) + ADP  (intracellular)
   Genes: SAA6159_01062
   KEGG R00332

18. polyribonucleotide:phosphate guanylyltransferase (MNXR59154_i), EC 2.7.7.8
   A 3'-phosphopolynucleotide + phosphate <=> GDP(2-) + A 3'-phosphopolynucleotide  (intracellular)
   Genes: SAA6159_01129
   KEGG R00439

19. polyribonucleotide:phosphate adenylyltransferase (MNXR59152_i), EC 2.7.7.8
   A 3'-phosphopolynucleotide + phosphate <=> A 3'-phosphopolynucleotide + ADP  (intracellular)
   Genes: SAA6159_01129
   KEGG R00437

20. ATP:polynucleotide adenylyltransferase (MNXR59150_i), EC 2.7.7.19, 2.7.7.48, 2.7.7.6
   ATP + A 3'-phosphopolynucleotide <=> diphosphate(3-) + A 3'-phosphopolynucleotide  (intracellular)
   Genes: SAA6159_00496 or SAA6159_00497 or SAA6159_01063 or SAA6159_02042 or SAA6159_02131
   KEGG R00435

21. GTP:RNA guanylyltransferase (DNA-directed) (MNXR59156_i), EC 2.7.7.48, 2.7.7.6
   A 3'-phosphopolynucleotide + GTP <=> diphosphate(3-) + A 3'-phosphopolynucleotide  (intracellular)
   Genes: SAA6159_00496 or SAA6159_00497 or SAA6159_01063 or SAA6159_02042 or SAA6159_02131
   KEGG R00441

22. Deoxyadenosine 5'-triphosphate:DNA deoxynucleotidyltransferase (DNA-directed) (MNXR14582_i), EC 2.7.7.7
   diphosphate(3-) + DNA <=> dATP + DNA  (intracellular)
   Genes: SAA6159_00002 or SAA6159_00427 or SAA6159_00435 or SAA6159_01119 or SAA6159_01522 or SAA6159_01614 or SAA6159_01626 or SAA6159_01825
   KEGG R00375

23. 2'-Deoxyadenosine 5'-triphosphate:oxydized-thioredoxin 2'-oxidoreductase (MNXR4645_i), EC 1.17.4.2
   thioredoxin + ATP <=> thioredoxin disulfide + H2O + dATP  (intracellular)
   Genes: SAA6159_02513
   KEGG R02014

24. ATP:dADP phosphotransferase (MNXR55765_i), EC 2.7.4.6
   ATP + dADP <=> dATP + ADP  (intracellular)
   Genes: SAA6159_01333 or SAA6159_01621
   KEGG R01137

25. dATP:pyruvate 2-O-phosphotransferase (MNXR59224_i), EC 2.7.1.40
   pyruvate + dATP <=> H(+) + dADP + phosphoenolpyruvate  (intracellular)
   Genes: SAA6159_01621 or SAA6159_01333
   KEGG R01138

26. 2'-Deoxyadenosine 5'-diphosphate:oxidized-thioredoxin 2'-oxidoreductase (MNXR55886_i), EC 1.17.4.1
   thioredoxin + ADP <=> thioredoxin disulfide + H2O + dADP  (intracellular)
   Genes: SAA6159_00686 or SAA6159_00687
   KEGG R02017

27. ATP:dAMP phosphotransferase (MNXR55198_i), EC 2.7.4.11, 2.7.4.3
   dADP + ADP <=> ATP + dAMP  (intracellular)
   Genes: SAA6159_02136
   KEGG R01547

28. ATP:deoxyadenosine 5'-phosphotransferase (MNXR1405_i), EC 2.7.1.74, 2.7.1.76
   H(+) + dAMP + ADP <=> ATP + 2'-deoxyadenosine  (intracellular)
   Genes: SAA6159_00510
   KEGG R02089

29. Deoxyadenosine:orthophosphate ribosyltransferase (MNXR4523_i), EC 2.4.2.1, 2.4.2.4
   adenine + 2-deoxy-alpha-D-ribose 1-phosphate(2-) <=> 2'-deoxyadenosine + phosphate  (intracellular)
   Genes: SAA6159_00119 or SAA6159_02052
   KEGG R02557

30. 2'-Deoxyadenosine 5'-monophosphate phosphohydrolase (MNXR3879_i), EC 3.1.3.5
   H2O + dAMP <=> 2'-deoxyadenosine + phosphate  (intracellular)
   Genes: SAA6159_00510
   KEGG R02088

31. 2'-Deoxyguanosine 5'-triphosphate:oxydized-thioredoxin 2'-oxidoreductase (MNXR4647_i), EC 1.17.4.2
   thioredoxin + GTP <=> thioredoxin disulfide + H2O + dGTP(3-)  (intracellular)
   Genes: SAA6159_02513
   KEGG R02020

32. ATP:dGDP phosphotransferase (MNXR55762_i), EC 2.7.4.6
   H(+) + ATP + dGDP <=> dGTP(3-) + ADP  (intracellular)
   Genes: SAA6159_01333 or SAA6159_01621
   KEGG R01857

33. Deoxyguanosine 5'-triphosphate:DNA deoxynucleotidyltransferase (DNA-directed) (MNXR14583_i), EC 2.7.7.7
   diphosphate(3-) + DNA <=> dGTP(3-) + DNA  (intracellular)
   Genes: SAA6159_00002 or SAA6159_00427 or SAA6159_00435 or SAA6159_01119 or SAA6159_01522 or SAA6159_01614 or SAA6159_01626 or SAA6159_01825
   KEGG R00376

34. dGTP:pyruvate 2-O-phosphotransferase (MNXR59293_i), EC 2.7.1.40
   pyruvate + dGTP(3-) <=> H(+) + dGDP + phosphoenolpyruvate  (intracellular)
   Genes: SAA6159_01621 or SAA6159_01333
   KEGG R01858

35. AMP:diphosphate phospho-D-ribosyltransferase (MNXR54984_i), EC 2.4.2.7, 2.4.2.8
   adenine + 5-phosphoribosyl diphosphate <=> diphosphate(3-) + AMP  (intracellular)
   Genes: SAA6159_01567
   KEGG R00190

36. Xanthosine-5'-phosphate:ammonia ligase (AMP-forming) (MNXR2788_i), EC 6.3.4.1, 6.3.5.2
   2 H(+) + diphosphate(3-) + GMP(3-) + AMP <=> NH4(+) + 5'-xanthylate(2-) + ATP  (intracellular)
   Genes: SAA6159_00365
   KEGG R01230

37. Urea amidohydrolase (MNXR5297_i), EC 3.5.1.5
   2 H(+) + urea + H2O <=> CO(2) + 2 NH4(+)  (intracellular)
   Genes: SAA6159_02192 or SAA6159_02193 or SAA6159_02194
   KEGG R00131

38. ATP:carbamate phosphotransferase (MNXR1064_i), EC 2.7.2.2
   2 H(+) + carbamoyl phosphate(2-) + ADP <=> CO(2) + NH4(+) + ATP  (intracellular)
   Genes: SAA6159_01020 or SAA6159_02528
   KEGG R00150

39. IMP:NAD+ oxidoreductase (MNXR3100_i), EC 1.1.1.205
   H(+) + NADH(2-) + 5'-xanthylate(2-) <=> IMP(2-) + H2O + NAD(+)  (intracellular)
   Genes: SAA6159_00364
   KEGG R01130

40. IMP:diphosphate phospho-D-ribosyltransferase (MNXR55640_i), EC 2.4.2.8
   hypoxanthine + 5-phosphoribosyl diphosphate <=> diphosphate(3-) + IMP(2-)  (intracellular)
   Genes: SAA6159_00461
   KEGG R01132

41. Inosine 5'-triphosphate pyrophosphohydrolase (MNXR3904_i), EC 3.6.1.-, 3.6.1.19, 3.6.1.8
   H2O + ITP(3-) <=> H(+) + diphosphate(3-) + IMP(2-)  (intracellular)
   Genes: SAA6159_01005
   KEGG R00720

42. IMP 1,2-hydrolase (decyclizing) (MNXR3099_i), EC 2.1.2.3, 3.5.4.10
   IMP(2-) + H2O <=> 5-formamido-1-(5-phospho-D-ribosyl)imidazole-4-carboxamide(2-)  (intracellular)
   Genes: SAA6159_00929
   KEGG R01127

43. 10-Formyltetrahydrofolate:5'-phosphoribosyl-5-amino-4-imidazolecarboxamide formyltransferase (MNXR588_i), EC 2.1.2.3
   10-formyltetrahydrofolate(2-) + 5-amino-1-(5-phospho-D-ribosyl)imidazole-4-carboxamide(2-) <=> 5-formamido-1-(5-phospho-D-ribosyl)imidazole-4-carboxamide(2-) + (6S)-5,6,7,8-tetrahydrofolate  (intracellular)
   Genes: SAA6159_00929 or SAA6159_00928 or SAA6159_01655
   KEGG R04560

44. 5-formaminoimidazole-4-carboxamide-1-beta-D-ribofuranosyl 5'-monophosphate synthetase (MNXR589_i), EC 6.3.4.-
   ATP + 5-amino-1-(5-phospho-D-ribosyl)imidazole-4-carboxamide(2-) + formate <=> 5-formamido-1-(5-phospho-D-ribosyl)imidazole-4-carboxamide(2-) + ADP + phosphate  (intracellular)
   Genes: SAA6159_00929
   KEGG R06975

45. 10-Formyltetrahydrofolate:5'-phosphoribosylglycinamide formyltransferase (MNXR2551_i), EC 2.1.2.2
   H(+) + N(2)-formyl-N(1)-(5-phospho-D-ribosyl)glycinamide(2-) + (6S)-5,6,7,8-tetrahydrofolate <=> 10-formyltetrahydrofolate(2-) + N(1)-(5-phospho-D-ribosyl)glycinamide(1-)  (intracellular)
   Genes: SAA6159_00928 or SAA6159_00929 or SAA6159_01655
   KEGG R04325

46. 5-Phospho-D-ribosylamine:glycine ligase (ADP-forming) (MNXR4421_i), EC 6.3.4.13
   H(+) + N(1)-(5-phospho-D-ribosyl)glycinamide(1-) + ADP + phosphate <=> glycine + ATP + 5-phosphonato-D-ribosylaminium(1-)  (intracellular)
   Genes: SAA6159_00930
   KEGG R04144

47. 5'-Inosinate phosphoribohydrolase (MNXR56494_i), EC 3.2.2.12
   hypoxanthine + D-ribose 5-phosphate <=> IMP(2-) + H2O  (intracellular)
   Genes: SAA6159_00461
   KEGG R01128

48. XMP:pyrophosphate phosphoribosyltransferase (MNXR56050_i), EC 2.4.2.22, 2.4.2.8
   9H-xanthine + 5-phosphoribosyl diphosphate <=> diphosphate(3-) + 5'-xanthylate(2-)  (intracellular)
   Genes: SAA6159_00461 or SAA6159_00362
   KEGG R02142

49. GMP:diphosphate 5-phospho-alpha-D-ribosyltransferase (MNXR55611_i), EC 2.4.2.22, 2.4.2.7, 2.4.2.8
   guanine + 5-phosphoribosyl diphosphate <=> diphosphate(3-) + GMP(3-)  (intracellular)
   Genes: SAA6159_00461 or SAA6159_00362 or SAA6159_01567
   KEGG R01229

50. GTP diphosphohydrolase (diphosphate-forming) (MNXR3897_i), EC 3.5.4.25, 3.6.1.19, 3.6.1.55, 3.6.1.8, 3.6.1.9
   H2O + GTP <=> H(+) + diphosphate(3-) + GMP(3-)  (intracellular)
   Genes: SAA6159_01005
   KEGG R00426

51. XTP pyrophosphohydrolase (MNXR3896_i), EC 3.6.1.-, 3.6.1.19
   H(+) + diphosphate(3-) + 5'-xanthylate(2-) <=> XTP(3-) + H2O  (intracellular)
   Genes: SAA6159_01005
   KEGG R02720

52. 2'-Deoxyinosine-5'-triphosphate pyrophosphohydrolase (MNXR55792_i), EC 3.6.1.-, 3.6.1.19
   dITP + H2O <=> H(+) + diphosphate(3-) + dIMP  (intracellular)
   Genes: SAA6159_01005
   KEGG R03531

53. 1-(5'-Phosphoribosyl)-5-amino-4-imidazolecarboxamide:pyrophosphate phosphoribosyltransferase (MNXR54985_i), EC 2.4.2.7
   5-phosphoribosyl diphosphate + 5-amino-4-imidazolecarboxyamide <=> diphosphate(3-) + 5-amino-1-(5-phospho-D-ribosyl)imidazole-4-carboxamide(2-)  (intracellular)
   Genes: SAA6159_01567
   KEGG R04378

54. 1-(5'-Phosphoribosyl)-5-amino-4-(N-succinocarboxamide)-imidazole AMP-lyase (MNXR515_i), EC 4.3.2.2
   (2S)-2-[5-amino-1-(5-O-phosphonato-beta-D-ribosyl)imidazole-4-carboxamido]succinate <=> 5-amino-1-(5-phospho-D-ribosyl)imidazole-4-carboxamide(2-) + fumarate(2-)  (intracellular)
   Genes: SAA6159_01839
   KEGG R04559

55. ATP:GDP phosphotransferase (MNXR55757_i), EC 2.7.4.6, 2.7.4.8
   H(+) + GTP + ADP <=> ATP + GDP(2-)  (intracellular)
   Genes: SAA6159_01333 or SAA6159_01621
   KEGG R00330

56. ATP:D-ribose-5-phosphate diphosphotransferase (MNXR55861_i), EC 2.7.6.1
   H(+) + AMP + 5-phosphoribosyl diphosphate <=> ATP + D-ribose 5-phosphate  (intracellular)
   Genes: SAA6159_00451
   KEGG R01049

57. D-Ribose 1,5-phosphomutase (MNXR55844_i), EC 5.4.2.2, 5.4.2.7
   alpha-D-ribose 1-phosphate(2-) <=> D-ribose 5-phosphate  (intracellular)
   Genes: SAA6159_00122 or SAA6159_02385
   KEGG R01057

58. ADP-ribose ribophosphohydrolase (MNXR54983_i), EC 3.6.1.-, 3.6.1.13, 3.6.1.21, 3.6.1.53
   H2O + ADP-D-ribose <=> 2 H(+) + AMP + D-ribose 5-phosphate  (intracellular)
   Genes: SAA6159_01428
   KEGG R01054

59. 1-(5-Phosphoribosyl)-5-amino-4-carboxyimidazole:L-aspartate ligase (ADP-forming) (MNXR4425_i), EC 6.3.2.6
   H(+) + (2S)-2-[5-amino-1-(5-O-phosphonato-beta-D-ribosyl)imidazole-4-carboxamido]succinate + ADP + phosphate <=> ATP + L-aspartate(1-) + 5-amino-1-(5-phosphonato-D-ribosyl)imidazole-4-carboxylate  (intracellular)
   Genes: SAA6159_00922
   KEGG R04591

60. 5-carboxyamino-1-(5-phospho-D-ribosyl)imidazole carboxymutase (MNXR591_i), EC 5.4.99.18
   5-amino-1-(5-phosphonato-D-ribosyl)imidazole-4-carboxylate <=> 5-carboxylatoamino-1-(5-O-phosphonato-D-ribosyl)imidazole(3-)  (intracellular)
   Genes: SAA6159_00920
   KEGG R07405

61. ATP:ADP phosphatransferase (MNXR883_i), EC 2.4.2.12, 2.7.4.6, 3.6.4.10
   ATP + ADP <=> ATP + ADP  (intracellular)
   Genes: SAA6159_01333 or SAA6159_01621
   KEGG R00124

62. ATP:AMP phosphotransferase (MNXR479_i), EC 2.7.4.3
   AMP + ATP <=> 2 ADP  (intracellular)
   Genes: SAA6159_02136
   KEGG R00127

63. ATP:IDP phosphotransferase (MNXR55766_i), EC 2.7.4.6
   H(+) + ATP + IDP <=> ITP(3-) + ADP  (intracellular)
   Genes: SAA6159_01333
   KEGG R00722

64. ATP:GTP 3'-diphosphotransferase (MNXR55610_i), EC 2.7.6.5
   H(+) + AMP + guanosine 3'-diphosphate 5'-triphosphate <=> ATP + GTP  (intracellular)
   Genes: SAA6159_00862 or SAA6159_01566
   KEGG R00429

65. ATP:dIDP phosphotransferase (MNXR55758_i), EC 2.7.4.6
   dIDP + ATP <=> dITP + ADP  (intracellular)
   Genes: SAA6159_01333
   KEGG R03530

66. ATP:adenosine 5'-phosphotransferase (MNXR486_i), EC 2.7.1.20, 2.7.1.74
   H(+) + AMP + ADP <=> adenosine + ATP  (intracellular)
   Genes: SAA6159_00510
   KEGG R00185

67. Adenosine ribohydrolase (MNXR56080_i), EC 3.2.2.1, 3.2.2.7, 3.2.2.8
   H2O + adenosine <=> adenine + beta-D-ribose  (intracellular)
   Genes: SAA6159_02188 or SAA6159_00119 or SAA6159_02052
   KEGG R01245

68. Inosine ribohydrolase (MNXR56144_i), EC 3.2.2.1, 3.2.2.2, 3.2.2.8
   H2O + inosine <=> hypoxanthine + beta-D-ribose  (intracellular)
   Genes: SAA6159_02188
   KEGG R01770

69. Guanosine ribohydrolase (MNXR56161_i), EC 3.2.2.1, 3.2.2.2, 3.2.2.8
   H2O + guanosine <=> guanine + beta-D-ribose  (intracellular)
   Genes: SAA6159_02188
   KEGG R01677

70. Xanthosine ribohydrolase (MNXR56361_i), EC 3.2.2.1
   H2O + xanthosine <=> 9H-xanthine + beta-D-ribose  (intracellular)
   Genes: SAA6159_02188
   KEGG R02143

71. Xanthosine:orthophosphate ribosyltransferase (MNXR4528_i), EC 2.4.2.-, 2.4.2.1
   9H-xanthine + alpha-D-ribose 1-phosphate(2-) <=> xanthosine + phosphate  (intracellular)
   Genes: SAA6159_00119 or SAA6159_02052
   KEGG R02297

72. guanosine:phosphate alpha-D-ribosyltransferase (MNXR4524_i), EC 2.4.2.1, 2.4.2.15
   guanine + alpha-D-ribose 1-phosphate(2-) <=> guanosine + phosphate  (intracellular)
   Genes: SAA6159_00119 or SAA6159_02052
   KEGG R02147

73. Deoxyinosine:orthophosphate ribosyltransferase (MNXR4527_i), EC 2.4.2.1, 2.4.2.4
   hypoxanthine + 2-deoxy-alpha-D-ribose 1-phosphate(2-) <=> phosphate + 2'-deoxyinosine  (intracellular)
   Genes: SAA6159_00119 or SAA6159_02052
   KEGG R02748

74. inosine:phosphate alpha-D-ribosyltransferase (MNXR4526_i), EC 2.4.2.1, 2.4.2.15, 2.4.2.44
   hypoxanthine + alpha-D-ribose 1-phosphate(2-) <=> inosine + phosphate  (intracellular)
   Genes: SAA6159_00119 or SAA6159_02052
   KEGG R01863

75. Adenosine:phosphate alpha-D-ribosyltransferase (MNXR4522_i), EC 2.4.2.1, 2.4.2.28
   adenosine + phosphate <=> adenine + alpha-D-ribose 1-phosphate(2-)  (intracellular)
   Genes: SAA6159_00119 or SAA6159_02052 or SAA6159_02188
   KEGG R01561

76. Adenosine 5'-monophosphate phosphohydrolase (MNXR3880_i), EC 3.1.3.1, 3.1.3.2, 3.1.3.31, 3.1.3.5, 3.1.3.6, 3.6.1.11, 3.6.1.5, 3.6.1.9
   adenosine + phosphate <=> AMP + H2O  (intracellular)
   Genes: SAA6159_00510
   KEGG R00183